Beta-alanine metabolism in Blautia nov ERR2230110
Subsystem of AGORA2 Blautia nov ERR2230110, a genome-scale metabolic model of Blautia nov ERR2230110, version 2.01. It holds 3 reactions and 2 genes.

1. Aminobutyraldehyde Dehydrogenase, EC 1.2.1.-, 1.2.1.19, 1.2.1.3
   4-Aminobutanal + Water + Nicotinamide adenine dinucleotide -> 4-Aminobutanoate + 2 proton + Nicotinamide adenine dinucleotide - reduced  (cytosol)
   Genes: ERR2230110.contigs.RAST.CDS.1838 or ERR2230110.contigs.RAST.CDS.682
   Rhea 19108; KEGG R02549; MetaNetX MNXR95191

2. 4-Aminobutyraldehyde:nad[c]+ oxidoreductase, EC 1.2.1.3
   4-Aminobutanal + Water + Nicotinamide adenine dinucleotide phosphate <-> 4-Aminobutanoate + 2 proton + Nicotinamide adenine dinucleotide phosphate - reduced  (cytosol)
   Genes: ERR2230110.contigs.RAST.CDS.682 or ERR2230110.contigs.RAST.CDS.1838
   MetaNetX MNXR14923

3. Beta-Aminopropion Aldehyde:NAD+ Oxidoreductase
   beta-Aminopropion aldehyde + Water + Nicotinamide adenine dinucleotide -> beta-alanine + 2 proton + Nicotinamide adenine dinucleotide - reduced  (cytosol)
   Genes: ERR2230110.contigs.RAST.CDS.1838 or ERR2230110.contigs.RAST.CDS.682
   MetaNetX MNXR95891